Lactobacillus rhamnosus E800 (Tjmoutinho/Lactobacillus): Taurine and hypotaurine metabolism
Organism: Lacticaseibacillus rhamnosus
3 reactions and 4 genes.
The model file names no subsystems; reactions are grouped by the subsystem or pathway that their identifiers have in BiGG, VMH, KEGG or MetaCyc, so a group may be only a fragment of its pathway.

- ATP + Acetate <-> ADP + Acetylphosphate in the cytosol. ATP:acetate phosphotransferase (EC 2.7.2.1, 2.7.2.15), encoded by 1457191_._3_._peg_._2800 or 1457191_._3_._peg_._93.
- Phosphate + Acetyl-CoA <-> CoA + Acetylphosphate in the cytosol. acetyl-CoA:phosphate acetyltransferase (EC 2.3.1.8), encoded by 1457191_._3_._peg_._487.
- L-Arginine + Taurine <-> Ornithine + Taurocyamine in the cytosol. L-arginine:taurine amidinotransferase (EC 2.1.4.1), encoded by 1457191_._3_._peg_._1344.